model_iRV930 (hongzhonglu/AlphaGEM): Reactions with no subsystem (part 1 of 2)
Organism: an organism or community that the file does not name
310 reactions and 115 genes.

1. EX_C00060__extr_b
   C00060 Carboxylate →  (extracellular space)

2. EX_C05684__extr_b
   C05684 Selenite →  (extracellular space)

3. EX_C06473__extr_b
   C06473_2-Keto-D-gluconic acid_C6H10O7 →  (extracellular space)

4. EX_C00020__extr_b
   C00020 AMP →  (extracellular space)

5. EX_C00247__extr_b
   C00247 L-Sorbose →  (extracellular space)

6. EX_C07086__extr_b
   C07086_Phenylacetic acid_C8H8O2 →  (extracellular space)

7. EX_C00080__extr_b
   C00080 H+ →  (extracellular space)

8. EX_C00073__extr_b
   C00073 L-Methionine →  (extracellular space)

9. EX_C00149__extr_b
   C00149 (S)-Malate →  (extracellular space)

10. EX_C00033__extr_b
   C00033 Acetate →  (extracellular space)

11. EX_C00116__extr_b
   C00116 Glycerol →  (extracellular space)

12. EX_C00534__extr_b
   C00534 Pyridoxamine →  (extracellular space)

13. EX_C05402__extr_b
   C05402 Melibiose →  (extracellular space)

14. EX_C01083__extr_b
   C01083 alpha,alpha-Trehalose →  (extracellular space)

15. EX_C00086__extr_b
   C00086 Urea →  (extracellular space)

16. EX_C00392__extr_b
   C00392 Mannitol →  (extracellular space)

17. EX_C00546__extr_b
   C00546 Methylglyoxal →  (extracellular space)

18. EX_C00144__extr_b
   C00144 GMP →  (extracellular space)

19. EX_C00025__extr_b
   C00025 L-Glutamate →  (extracellular space)

20. EX_C00262__extr_b
   C00262 Hypoxanthine →  (extracellular space)

21. EX_C00448__extr_b
   C00448_trans,trans-Farnesyl diphosphate_C15H28O7P2 →  (extracellular space)

22. EX_C00242__extr_b
   C00242 Guanine →  (extracellular space)

23. EX_C00378__extr_b
   C00378 Thiamine →  (extracellular space)

24. EX_C00360__extr_b
   C00360 dAMP →  (extracellular space)

25. EX_C00430__extr_b
   C00430 5-Aminolevulinate →  (extracellular space)

26. EX_C00380__extr_b
   C00380 Cytosine →  (extracellular space)

27. EX_C00137__extr_b
   C00137 myo-Inositol →  (extracellular space)

28. EX_C02341__extr_b
   C02341 trans-Aconitate →  (extracellular space)

29. EX_C00183__extr_b
   C00183 L-Valine →  (extracellular space)

30. EX_C00259__extr_b
   C00259 L-Arabinose →  (extracellular space)

31. EX_C00026__extr_b
   C00026 2-Oxoglutarate →  (extracellular space)

32. EX_C00078__extr_b
   C00078 L-Tryptophan →  (extracellular space)

33. EX_C00507__extr_b
   C00507 L-Rhamnose →  (extracellular space)

34. EX_C00865__extr_b
   C00865 Phospholipid →  (extracellular space)

35. EX_C00061__extr_b
   C00061 FMN →  (extracellular space)

36. EX_C00299__extr_b
   C00299 Uridine →  (extracellular space)

37. EX_C00860__extr_b
   C00860 L-Histidinol →  (extracellular space)

38. EX_C00021__extr_b
   C00021 S-Adenosyl-L-homocysteine →  (extracellular space)

39. EX_C00148__extr_b
   C00148 L-Proline →  (extracellular space)

40. EX_C00750__extr_b
   C00750 Spermine →  (extracellular space)

41. EX_C06186__extr_b
   C06186 Arbutin →  (extracellular space)

42. EX_C00079__extr_b
   C00079 L-Phenylalanine →  (extracellular space)

43. EX_C00333__extr_b
   C00333 D-Galacturonate →  (extracellular space)

44. EX_C00385__extr_b
   C00385 Xanthine →  (extracellular space)

45. EX_C00185__extr_b
   C00185 Cellobiose →  (extracellular space)

46. EX_e_Biomass__cyto_b
   e-Biomass e-Biomass null →  (extracellular space)

47. EX_C00791__extr_b
   C00791 Creatinine →  (extracellular space)

48. EX_C00515__extr_b
   C00515 D-Ornithine →  (extracellular space)

49. EX_C00407__extr_b
   C00407 L-Isoleucine →  (extracellular space)

50. EX_C00250__extr_b
   C00250 Pyridoxal →  (extracellular space)

51. EX_C07649__extr_b
   C07649 5-FU →  (extracellular space)

52. EX_C00794__extr_b
   C00794 D-Sorbitol →  (extracellular space)

53. EX_C00188__extr_b
   C00188 L-Threonine →  (extracellular space)

54. EX_C00243__extr_b
   C00243 Lactose →  (extracellular space)

55. EX_C00361__extr_b
   C00361 dGDP →  (extracellular space)

56. EX_C00487__extr_b
   C00487 Carnitine →  (extracellular space)

57. EX_C01724__extr_b
   C01724 Lanosterol →  (extracellular space)

58. EX_C00369__extr_b
   C00369 Starch (C12H20O10)n →  (extracellular space)

59. EX_C01092__extr_b
   C01092 8-Amino-7-oxononanoate →  (extracellular space)

60. EX_C00266__extr_b
   C00266 Glycolaldehyde →  (extracellular space)

61. EX_C00379__extr_b
   C00379 Xylitol →  (extracellular space)

62. EX_C00031__extr_b
   C00031 D-Glucose →  (extracellular space)

63. EX_C00346__extr_b
   C00346_Ethanolamine phosphate_C2H8NO4P →  (extracellular space)

64. EX_C00074__extr_b
   C00074 Phosphoenolpyruvate →  (extracellular space)

65. EX_C00158__extr_b
   C00158 Citrate →  (extracellular space)

66. EX_C00208__extr_b
   C00208 Maltose →  (extracellular space)

67. EX_C00054__extr_b
   C00054_Adenosine 3\\',5\\'-bisphosphate_C10H15N5O10P2 →  (extracellular space)

68. EX_C00082__extr_b
   C00082 L-Tyrosine →  (extracellular space)

69. EX_C00135__extr_b
   C00135 L-Histidine →  (extracellular space)

70. EX_C00017__extr_b
   C00017 Protein C2H4NO2R(C2H2NOR)n →  (extracellular space)

71. EX_C00300__extr_b
   C00300 Creatine →  (extracellular space)

72. EX_C00192__extr_b
   C00192 Hydroxylamine →  (extracellular space)

73. EX_C00097__extr_b
   C00097 L-Cysteine →  (extracellular space)

74. EX_C00077__extr_b
   C00077 L-Ornithine →  (extracellular space)

75. EX_C00140__extr_b
   C00140 N-Acetyl-D-glucosamine →  (extracellular space)

76. EX_C00002__extr_b
   C00002 ATP →  (extracellular space)

77. EX_C00157__extr_b
   C00157 Phosphatidylcholine →  (extracellular space)

78. EX_C00956__extr_b
   C00956 L-2-Aminoadipate →  (extracellular space)

79. EX_C00019__extr_b
   C00019 S-Adenosyl-L-methionine →  (extracellular space)

80. EX_C00104__extr_b
   C00104 IDP →  (extracellular space)

81. EX_C00191__extr_b
   C00191 D-Glucuronate →  (extracellular space)

82. EX_C15777__extr_b
   C15777 Episterol →  (extracellular space)

83. EX_C00163__extr_b
   C00163 Propanoate →  (extracellular space)

84. EX_C00792__extr_b
   C00792 D-Arginine →  (extracellular space)

85. EX_C00216__extr_b
   C00216 D-Arabinose →  (extracellular space)

86. EX_C00186__extr_b
   C00186 (S)-Lactate →  (extracellular space)

87. EX_C00081__extr_b
   C00081 ITP →  (extracellular space)

88. EX_C00244__extr_b
   C00244 Nitrate →  (extracellular space)

89. EX_C00001__extr_b
   C00001 H2O →  (extracellular space)

90. EX_C00492__extr_b
   C00492 Raffinose →  (extracellular space)

91. EX_C00134__extr_b
   C00134 Putrescine →  (extracellular space)

92. EX_C00105__extr_b
   C00105 UMP →  (extracellular space)

93. EX_C15587__extr_b
   C15587 Purine →  (extracellular space)

94. EX_M8985__extr_b
   M8985_Pyridoxal phosphate Residue_C3H4O2 →  (extracellular space)

95. EX_C00052__extr_b
   C00052 UDP-alpha-D-galactose →  (extracellular space)

96. EX_C00215__extr_b
   C00215 Nucleotide null →  (extracellular space)

97. EX_C00162__extr_b
   C00162_Fatty acid_CHO2R →  (extracellular space)

98. EX_C00047__extr_b
   C00047 L-Lysine →  (extracellular space)

99. EX_C00473__extr_b
   C00473 Retinol →  (extracellular space)

100. EX_C14818__extr_b
   C14818 Fe2+ →  (extracellular space)

101. EX_C00257__extr_b
   C00257_D-Gluconic acid_C6H12O7 →  (extracellular space)

102. EX_C00302__extr_b
   C00302 Glutamate →  (extracellular space)

103. EX_C00322__extr_b
   C00322 2-Oxoadipate →  (extracellular space)

104. EX_C00010__extr_b
   C00010 CoA →  (extracellular space)

105. EX_C00159__extr_b
   C00159 D-Mannose →  (extracellular space)

106. EX_C00181__extr_b
   C00181 D-Xylose →  (extracellular space)

107. EX_C00043__extr_b
   C00043 UDP-N-acetyl-alpha-D-glucosamine →  (extracellular space)

108. EX_C00106__extr_b
   C00106 Uracil →  (extracellular space)

109. EX_C00712__extr_b
   C00712_(9Z)-Octadecenoic acid_C18H34O2 →  (extracellular space)

110. EX_C00121__extr_b
   C00121 D-Ribose →  (extracellular space)

111. EX_C00499__extr_b
   C00499 Allantoate →  (extracellular space)

112. EX_C00008__extr_b
   C00008 ADP →  (extracellular space)

113. EX_C01451__extr_b
   C01451 Salicin →  (extracellular space)

114. EX_C04525__extr_b
   C04525 Fecosterol →  (extracellular space)

115. EX_C00089__extr_b
   C00089 Sucrose →  (extracellular space)

116. EX_C00503__extr_b
   C00503 Erythritol →  (extracellular space)

117. EX_C00187__extr_b
   C00187 Cholesterol →  (extracellular space)

118. EX_C06254__extr_b
   C06254 Lysophospholipid →  (extracellular space)

119. EX_C00315__extr_b
   C00315 Spermidine →  (extracellular space)

120. EX_C00022__extr_b
   C00022 Pyruvate →  (extracellular space)

121. EX_C00009__extr_b
   C00009 Orthophosphate →  (extracellular space)

122. EX_C00095__extr_b
   C00095 D-Fructose →  (extracellular space)

123. EX_C00147__extr_b
   C00147 Adenine →  (extracellular space)

124. EX_C00049__extr_b
   C00049 L-Aspartate →  (extracellular space)

125. EX_C00120__extr_b
   C00120 Biotin →  (extracellular space)

126. EX_C00114__extr_b
   C00114 Choline →  (extracellular space)

127. EX_C05361__extr_b
   C05361 Hydrazine →  (extracellular space)

128. EX_C00327__extr_b
   C00327 L-Citrulline →  (extracellular space)

129. EX_C05980__extr_b
   C05980 Cardiolipin →  (extracellular space)

130. EX_C00016__extr_b
   C00016 FAD →  (extracellular space)

131. EX_C00334__extr_b
   C00334 4-Aminobutanoate →  (extracellular space)

132. EX_C02843__extr_b
   C02843_Long-chain acyl-CoA_C23H38N7O17P3S(CH2)2n →  (extracellular space)

133. EX_C05437__extr_b
   C05437 Zymosterol →  (extracellular space)

134. EX_C00003__extr_b
   C00003 NAD+ →  (extracellular space)

135. EX_C00096__extr_b
   C00096 GDP-mannose →  (extracellular space)

136. EX_C06424__extr_b
   C06424_Tetradecanoic acid_C14H28O2 →  (extracellular space)

137. EX_C01694__extr_b
   C01694 Ergosterol →  (extracellular space)

138. EX_C00218__extr_b
   C00218 Methylamine →  (extracellular space)

139. EX_C00015__extr_b
   C00015 UDP →  (extracellular space)

140. EX_C00438__extr_b
   C00438 N-Carbamoyl-L-aspartate →  (extracellular space)

141. EX_C00044__extr_b
   C00044 GTP →  (extracellular space)

142. EX_C00362__extr_b
   C00362 dGMP →  (extracellular space)

143. EX_C00350__extr_b
   C00350 Phosphatidylethanolamine →  (extracellular space)

144. EX_C01672__extr_b
   C01672 Cadaverine →  (extracellular space)

145. EX_C01898__extr_b
   C01898 Cellodextrin H2O(C6H10O5)n →  (extracellular space)

146. EX_C02571__extr_b
   C02571 O-Acetylcarnitine →  (extracellular space)

147. EX_C14819__extr_b
   C14819 Fe3+ →  (extracellular space)

148. EX_C00525__extr_b
   C00525 D-Tryptophan →  (extracellular space)

149. EX_C00014__extr_b
   C00014 Ammonia →  (extracellular space)

150. EX_C00417__extr_b
   C00417 cis-Aconitate →  (extracellular space)

151. EX_C00253__extr_b
   C00253 Nicotinate →  (extracellular space)

152. EX_C00263__extr_b
   C00263 L-Homoserine →  (extracellular space)

153. EX_C00329__extr_b
   C00329 D-Glucosamine →  (extracellular space)

154. EX_C00198__extr_b
   C00198 D-Glucono-1,5-lactone →  (extracellular space)

155. EX_C00532__extr_b
   C00532 L-Arabitol →  (extracellular space)

156. EX_C00286__extr_b
   C00286 dGTP →  (extracellular space)

157. EX_C00256__extr_b
   C00256 (R)-Lactate →  (extracellular space)

158. EX_C00311__extr_b
   C00311 Isocitrate →  (extracellular space)

159. EX_C00797__extr_b
   C00797 Ethylamine →  (extracellular space)

160. EX_C00366__extr_b
   C00366 Urate →  (extracellular space)

161. EX_C00094__extr_b
   C00094 Sulfite →  (extracellular space)

162. EX_C00011__extr_b
   C00011 CO2 →  (extracellular space)

163. EX_C00864__extr_b
   C00864 Pantothenate →  (extracellular space)

164. EX_C00751__extr_b
   C00751 Squalene →  (extracellular space)

165. EX_C00042__extr_b
   C00042 Succinate →  (extracellular space)

166. EX_C00062__extr_b
   C00062 L-Arginine →  (extracellular space)

167. EX_C00152__extr_b
   C00152 L-Asparagine →  (extracellular space)

168. EX_C00037__extr_b
   C00037 Glycine →  (extracellular space)

169. EX_C00320__extr_b
   C00320 Thiosulfate →  (extracellular space)

170. EX_C00012__extr_b
   C00012 Peptide C2H4NO2R(C2H2NOR)n →  (extracellular space)

171. EX_C00255__extr_b
   C00255 Riboflavin →  (extracellular space)

172. EX_C03150__extr_b
   C03150 Nicotinamide-beta-riboside →  (extracellular space)

173. EX_C00007__extr_b
   C00007 Oxygen →  (extracellular space)

174. EX_C00065__extr_b
   C00065 L-Serine →  (extracellular space)

175. EX_C01697__extr_b
   C01697 Galactitol →  (extracellular space)

176. EX_C00180__extr_b
   C00180 Benzoate →  (extracellular space)

177. EX_C00029__extr_b
   C00029 UDP-glucose →  (extracellular space)

178. EX_C00059__extr_b
   C00059 Sulfate →  (extracellular space)

179. EX_C00035__extr_b
   C00035 GDP →  (extracellular space)

180. EX_C00249__extr_b
   C00249_Hexadecanoic acid_C16H32O2 →  (extracellular space)

181. EX_C01589__extr_b
   C01589 Imidazole →  (extracellular space)

182. EX_C00314__extr_b
   C00314 Pyridoxine →  (extracellular space)

183. EX_C00036__extr_b
   C00036 Oxaloacetate →  (extracellular space)

184. EX_C00088__extr_b
   C00088 Nitrite →  (extracellular space)

185. EX_C00123__extr_b
   C00123 L-Leucine →  (extracellular space)

186. EX_C00504__extr_b
   C00504 Folate →  (extracellular space)

187. EX_C00469__extr_b
   C00469 Ethanol →  (extracellular space)

188. EX_C00642__extr_b
   C00642 4-Hydroxyphenylacetate →  (extracellular space)

189. EX_C00474__extr_b
   C00474 Ribitol →  (extracellular space)

190. EX_C00041__extr_b
   C00041 L-Alanine →  (extracellular space)

191. EX_M8986__extr_b
   M8986_Histidine Residue_C5H5NO2 →  (extracellular space)

192. EX_C03172__extr_b
   C03172 S-Methyl-L-methionine →  (extracellular space)

193. EX_C00064__extr_b
   C00064 L-Glutamine →  (extracellular space)

194. EX_C02737__extr_b
   C02737 Phosphatidylserine →  (extracellular space)

195. EX_C00122__extr_b
   C00122 Fumarate →  (extracellular space)

196. EX_C00370__extr_b
   C00370 Sterol →  (extracellular space)

197. ATP+NADH<=>ADP+NADPH, EC 2.7.1.86
   NADH + ATP ⇌ ADP + NADPH  (CYTOPLASM)
   Genes: POS5 [CAALFM_C307010WA]

198. L-Carnitine+NADH+H++Oxygen<=>(3R)-3-Hydroxy-4-oxobutanoate+Trimethylamine+NAD++H2O, EC 1.14.13.239
   L-Carnitine + Oxygen + NADH + H+ ⇌ Trimethylamine + (3R)-3-Hydroxy-4-oxobutanoate + NAD+ + H2O  (CYTOPLASM)
   Genes: CAALFM_C400290CA

199. L-Carnitine+NADPH+H++Oxygen<=>(3R)-3-Hydroxy-4-oxobutanoate+Trimethylamine+NADP++H2O, EC 1.14.13.239
   NADPH + L-Carnitine + Oxygen + H+ ⇌ Trimethylamine + (3R)-3-Hydroxy-4-oxobutanoate + NADP+ + H2O  (CYTOPLASM)
   Genes: CAALFM_C400290CA

200. (S)-2,3,4,5-Tetrahydropyridine-2-carboxylate+NADP++2H2O<=>L-2-Aminoadipate+NADPH+H+, EC 1.2.1.31
   (S)-2,3,4,5-Tetrahydropyridine-2-carboxylate + NADP+ + 2 H2O ⇌ L-2-Aminoadipate + NADPH + H+  (CYTOPLASM)
   Genes: LYS2 [CAALFM_C102820WA]

201. (S)-2,3,4,5-Tetrahydropyridine-2-carboxylate+NAD++2H2O<=>L-2-Aminoadipate+NADH+H+, EC 1.2.1.31
   (S)-2,3,4,5-Tetrahydropyridine-2-carboxylate + NAD+ + 2 H2O ⇌ L-2-Aminoadipate + NADH + H+  (CYTOPLASM)
   Genes: LYS2 [CAALFM_C102820WA]

202. O-Acetyl-L-serine+Hydrogenselenide<=>L-Selenocysteine+Acetate, EC 2.5.1.47
   Hydrogen selenide + O-Acetyl-L-serine ⇌ L-Selenocysteine + Acetate  (CYTOPLASM)
   Genes: MET15 [CAALFM_C400200CA] or CAALFM_C704210CA or CAALFM_C602960WA

203. O-Acetyl-L-homoserine+L-Selenocysteine<=>L-Selenocystathionine+Acetate, EC 2.5.1.48
   O-Acetyl-L-homoserine + L-Selenocysteine ⇌ L-Selenocystathionine + Acetate  (CYTOPLASM)
   Genes: STR2 [CAALFM_C103760CA]

204. L-Selenocystathionine+H2O=>L-Selenocysteine+Ammonia+2-Oxobutanoate, EC 4.4.1.1
   L-Selenocystathionine + H2O → Ammonia + L-Selenocysteine + 2-Oxobutanoate  (CYTOPLASM)
   Genes: CYS3 [CAALFM_CR08340WA]

205. L-Serine+Selenohomocysteine<=>L-Selenocystathionine+H2O, EC 4.2.1.22
   L-Serine + Selenohomocysteine ⇌ L-Selenocystathionine + H2O  (CYTOPLASM)
   Genes: CYS4 [CAALFM_C101870CA]

206. Acetyl-CoA+Carnitine<=>CoA+O-Acetylcarnitine, EC 2.3.1.7
   Acetyl-CoA + Carnitine ⇌ O-Acetylcarnitine + CoA  (CYTOPLASM)
   Genes: CTN1 [CAALFM_C101740WA] or CAT2 [CAALFM_C402020WA] or CTN3 [CAALFM_C304000CA]

207. (R)-2,3-Dihydroxy-3-methylbutanoate+NADP+<=>(S)-2-Acetolactate+NADPH+H+, EC 1.1.1.86
   (R)-2,3-Dihydroxy-3-methylbutanoate + NADP+ ⇌ NADPH + H+ + (S)-2-Acetolactate  (mitochondrial)
   Genes: ILV5 [CAALFM_C600870CA]

208. (S)-2-Acetolactate+Thiamindiphosphate<=>2-(alpha-Hydroxyethyl)thiaminediphosphate+Pyruvate, EC 2.2.1.6
   (S)-2-Acetolactate + Thiamin diphosphate ⇌ 2-(alpha-Hydroxyethyl)thiamine diphosphate + Pyruvate  (mitochondrial)
   Genes: ILV2 [CAALFM_C302320WA]

209. 2-Acetolactate+Thiamindiphosphate<=>2-(alpha-Hydroxyethyl)thiaminediphosphate+Pyruvate, EC 2.2.1.6
   2-Acetolactate + Thiamin diphosphate ⇌ 2-(alpha-Hydroxyethyl)thiamine diphosphate + Pyruvate  (mitochondrial)
   Genes: ILV2 [CAALFM_C302320WA]

210. 2-Oxobutanoate+2-(alpha-Hydroxyethyl)thiaminediphosphate<=>(S)-2-Aceto-2-hydroxybutanoate+Thiamindiphosphate, EC 2.2.1.6
   2-(alpha-Hydroxyethyl)thiamine diphosphate + 2-Oxobutanoate ⇌ (S)-2-Aceto-2-hydroxybutanoate + Thiamin diphosphate  (mitochondrial)
   Genes: ILV2 [CAALFM_C302320WA]

211. S-(Hydroxymethyl)glutathione+NADP+<=>S-Formylglutathione+NADPH+H+, EC 1.1.1.284
   S-(Hydroxymethyl)glutathione + NADP+ ⇌ NADPH + S-Formylglutathione + H+  (CYTOPLASM)
   Genes: FDH3 [CAALFM_CR10250CA]

212. Adenosine3',5'-bisphosphate+H2O=>AMP+Orthophosphate, EC 3.1.3.97
   Adenosine 3\\',5\\'-bisphosphate + H2O → AMP + Orthophosphate  (CYTOPLASM)

213. D-Xylulose5-phosphate+Thiamindiphosphate<=>alpha,beta-Dihydroxyethyl-TPP+D-Glyceraldehyde3-phosphate, EC 2.2.1.1, 2.2.1.3
   Thiamin diphosphate + D-Xylulose 5-phosphate ⇌ alpha,beta-Dihydroxyethyl-TPP + D-Glyceraldehyde 3-phosphate  (CYTOPLASM)
   Genes: TKL1 [CAALFM_C108320WA]

214. D-Ribose5-phosphate+D-Glyceraldehyde3-phosphate+Ammonia<=>Pyridoxalphosphate+4H2O+Orthophosphate, EC 4.3.3.6
   Ammonia + D-Glyceraldehyde 3-phosphate + D-Ribose 5-phosphate ⇌ Orthophosphate + Pyridoxal phosphate + 4 H2O  (CYTOPLASM)
   Genes: SNZ1 [CAALFM_C102590CA] or SNO1 [CAALFM_C102600WA]

215. D-Ribose5-phosphate+D-Glyceraldehyde3-phosphate+L-Glutamine=>Pyridoxalphosphate+L-Glutamate+3H2O+Orthophosphate, EC 4.3.3.6
   L-Glutamine + D-Glyceraldehyde 3-phosphate + D-Ribose 5-phosphate → Orthophosphate + L-Glutamate + Pyridoxal phosphate + 3 H2O  (CYTOPLASM)
   Genes: SNZ1 [CAALFM_C102590CA] or SNO1 [CAALFM_C102600WA]

216. Sedoheptulose7-phosphate+Thiamindiphosphate<=>alpha,beta-Dihydroxyethyl-TPP+D-Ribose5-phosphate, EC 2.2.1.1
   Sedoheptulose 7-phosphate + Thiamin diphosphate ⇌ alpha,beta-Dihydroxyethyl-TPP + D-Ribose 5-phosphate  (CYTOPLASM)
   Genes: TKL1 [CAALFM_C108320WA]

217. 1,2-Diacyl-sn-glycerol+H2O=>2-Acylglycerol+Fattyacid, EC 3.1.1.3
   1,2-Diacyl-sn-glycerol + H2O → 2-Acylglycerol + Fatty acid  (CYTOPLASM)
   Genes: LIP5 [CAALFM_C702830CA] or LIP8 [CAALFM_C703300CA] or LIP4 [CAALFM_C604490WA] or LIP2 [CAALFM_C109420WA] or CAALFM_C103430WA or ATG15 [CAALFM_C601740CA] or LIP7 [CAALFM_CR09220CA] or LIP10 [CAALFM_C109590CA] or LIP3 [CAALFM_C109900WA] or LIP1 [CAALFM_C109580CA] or LIP9 [CAALFM_C702880CA] or LIP6 [CAALFM_C109600CA]

218. Sterylester+H2O<=>Sterol+Fattyacid, EC 3.1.1.13
   Steryl ester + H2O ⇌ Sterol + Fatty acid  (CYTOPLASM)
   Genes: TGL99 [CAALFM_C113510CA] or CAALFM_C200740CA or CAALFM_C207440CA

219. ATP+FattyAcid+CoA=>AMP+Diphosphate+Acyl-CoA, EC 6.2.1.3
   ATP + CoA + Fatty acid → Acyl-CoA + AMP + Diphosphate  (CYTOPLASM)
   Genes: FAA2 [CAALFM_C305980CA] or FAA4 [CAALFM_CR10160WA] or FAA2-1 [CAALFM_C206070WA] or FAA2-3 [CAALFM_C704180WA] or FAA21 [CAALFM_C302810CA]

220. 2,3-Dehydroacyl-CoA+sn-Glycerol3-phosphate<=>CoA+1-Acyl-sn-glycerol3-phosphate, EC 2.3.1.15
   Acyl-CoA + sn-Glycerol 3-phosphate ⇌ CoA + 1-Acyl-sn-glycerol 3-phosphate  (CYTOPLASM)
   Genes: SCT1 [CAALFM_C300820WA] or SCT2 [CAALFM_C202890WA]

221. 1-Acyl-sn-glycerol3-phosphate+H2O=>1-Acylglycerol+Orthophosphate, EC 3.1.3.2
   1-Acyl-sn-glycerol 3-phosphate + H2O → 1-Acylglycerol + Orthophosphate  (CYTOPLASM)
   Genes: PHO100 [CAALFM_C107430WA] or LTP1 [CAALFM_C108260CA] or PHO114 [CAALFM_C402070WA] or PHO112 [CAALFM_CR02400WA] or PHO113 [CAALFM_CR02180WA]

222. 2,3-Dehydroacyl-CoA+1,2-Diacyl-sn-glycerol=>CoA+Triacylglycerol, EC 2.3.1.20
   Acyl-CoA + 1,2-Diacyl-sn-glycerol → CoA + Triacylglycerol  (CYTOPLASM)
   Genes: CAALFM_C303760WA

223. Acyl-CoA+2-Acylglycerol<=>CoA+Diacylglycerol, EC 2.3.1.22
   Acyl-CoA + 2-Acylglycerol ⇌ Diacylglycerol + CoA  (CYTOPLASM)
   Genes: CAALFM_C303760WA

224. Malonyl-CoA+Acyl-CoA=>3-Oxoacyl-CoA+CoA+CO2, EC 2.3.1.199
   Acyl-CoA + Malonyl-CoA → 3-Oxoacyl-CoA + CoA + CO2  (CYTOPLASM)
   Genes: FEN1 [CAALFM_C112790CA] or CAALFM_C305280CA or FEN12 [CAALFM_C203230CA]

225. 2-Acylglycerol+H2O=>Glycerol+Fattyacid, EC 3.1.1.23
   2-Acylglycerol + H2O → Glycerol + Fatty acid  (CYTOPLASM)
   Genes: CAALFM_C109980CA

226. ATP+NADH<=>ADP+NADPH, EC 2.7.1.86
   ATP + NADH ⇌ ADP + NADPH  (mitochondrial)
   Genes: POS5 [CAALFM_C307010WA]

227. ATP+HCO3-<=>ADP+Carboxyphosphate, EC 6.3.5.5
   ATP + H+ + HCO3- ⇌ ADP + Carboxyphosphate  (CYTOPLASM)
   Genes: URA2 [CAALFM_CR07050CA] or CPA1 [CAALFM_C401550CA] or CPA2 [CAALFM_CR01330WA]